ModelSeed_model_Methylomonas_koyamae (xinlia/BuildGEM): Pantothenate and CoA biosynthesis
Organism: Methylomonas koyamae
10 reactions and 7 genes.
The model file names no subsystems; reactions are grouped by the subsystem or pathway that their identifiers have in BiGG, VMH, KEGG or MetaCyc, so a group may be only a fragment of its pathway.

1. 2,3-Dihydroxy-3-methylbutanoate hydro-lyase, EC 4.2.1.9
   2,3-Dihydroxy-isovalerate → H2O + 3-Methyl-2-oxobutanoate  (cytosol)
   Genes: MKFW12EY_RS08715

2. 5,10-Methylenetetrahydrofolate:3-methyl-2-oxobutanoate hydroxymethyltransferase, EC 2.1.2.11
   H2O + 3-Methyl-2-oxobutanoate + 5-10-Methylenetetrahydrofolate ⇌ Tetrahydrofolate + 2-Dehydropantoate  (cytosol)
   Genes: MKFW12EY_RS20965

3. (R)-Pantoate:NADP+ 2-oxidoreductase, EC 1.1.1.169
   NADP + Pantoate ⇌ NADPH + H+ + 2-Dehydropantoate  (cytosol)
   Genes: MKFW12EY_RS21390

4. ATP:pantothenate 4'-phosphotransferase, EC 2.7.1.33
   ATP + PAN → ADP + H+ + 4-phosphopantothenate  (cytosol)
   Genes: MKFW12EY_RS13605

5. (R)-4'-Phosphopantothenate:L-cysteine ligase, EC 6.3.2.5
   CTP + L-Cysteine + 4-phosphopantothenate → PPi + CMP + 2 H+ + (R)-4'-Phosphopantothenoyl-L-cysteine  (cytosol)
   Genes: MKFW12EY_RS03185

6. N-[(R)-4'-Phosphopantothenoyl]-L-cysteine carboxy-lyase, EC 4.1.1.36
   H+ + (R)-4'-Phosphopantothenoyl-L-cysteine → CO2 + Phosphopantetheine  (cytosol)
   Genes: MKFW12EY_RS03185

7. ATP:pantetheine-4'-phosphate adenylyltransferase, EC 2.7.7.3
   ATP + Phosphopantetheine → PPi + Dephospho-CoA  (cytosol)
   Genes: MKFW12EY_RS01245

8. ATP:dephospho-CoA 3'-phosphotransferase, EC 2.7.1.24
   ATP + Dephospho-CoA → ADP + CoA + H+  (cytosol)
   Genes: MKFW12EY_RS00805

9. (R)-4'-Phosphopantothenate:L-cysteine ligase, EC 6.3.2.5, 6.3.2.51
   ATP + L-Cysteine + 4-phosphopantothenate → PPi + AMP + 2 H+ + (R)-4'-Phosphopantothenoyl-L-cysteine  (cytosol)
   Genes: MKFW12EY_RS03185

10. ATP:pantothenate 4'-phosphotransferase, EC 2.7.1.33
   ATP + N-Pantothenoylcysteine → ADP + H+ + (R)-4'-Phosphopantothenoyl-L-cysteine  (cytosol)
   Genes: MKFW12EY_RS13605